Organism: Bos taurus
Category: Metabolite Pathway / Metabolic
Propagated by homology from SMP0034555

Summary
A triglyceride (TG, triacylglycerol, TAG, or triacylglyceride) is an ester derived from glycerol and three fatty acids. Triglycerides are the main constituents of body fat in humans and other animals, as well as vegetable fat. They are also present in the blood to enable the bidirectional transference of adipose fat and blood glucose from the liver, and are a major component of human skin oils. (Wikipedia) De novo biosynthesis of triglycerides is also known as the phosphatidic acid pathway, and it is mainly associated with the liver and adipose tissue. All membrane-localized enzymes are coloured dark green in the image. First, dihydroxyacetone phosphate (or glycerone phosphate) from glycolysis is used by the cytosolic enzyme glycerol-3-phosphate dehydrogenase [NAD(+)] to synthesize sn-glycerol 3-phosphate. Second, the mitochondrial outer membrane enzyme glycerol-3-phosphate acyltransferase esterifies an acyl-group to the sn-1 position of sn-glycerol 3-phosphate to form 1-acyl-sn-glycerol 3-phosphate (lysophosphatidic acid or LPA). The next three steps are localized to the endoplasmic reticulum membrane. The enzyme 1-acyl-sn-glycerol-3-phosphate acyltransferase converts LPA into phosphatidic acid (1,2-diacyl-sn-glycerol 3-phosphate) by esterifying an acyl-group to the sn-2 position of the glycerol backbone. Next, magnesium-dependent phosphatidate phosphatase catalyzes the conversion of phosphatidic acid into diacylglycerol. Last, the enzyme diacylglycerol O-acyltransferase synthesizes triacylglycerol from diacylglycerol and a fatty acyl-CoA.

Reactions among these elements
1. PA(20:2(11Z,14Z)/16:0) + Water => DG(20:2(11Z,14Z)/16:0/0:0) + Phosphate; enzyme: Phosphatidate phosphatase
2. DG(20:2(11Z,14Z)/16:0/0:0) + Docosahexaenoyl-CoA => TG(20:2(11Z,14Z)/16:0/22:6(4Z,7Z,10Z,13Z,16Z,19Z)) + Coenzyme A; enzyme: Diacylglycerol O-acyltransferase
3. Dihydroxyacetone phosphate + NADH => Glycerol 3-phosphate + NAD; enzyme: Glycerol-3-phosphate dehydrogenase [NAD(+)], cytoplasmic (GPD1)
4. Eicosadienoyl-CoA + Glycerol 3-phosphate => Coenzyme A + LysoPA(20:2(11Z,14Z)/0:0); enzyme: Glycerol-3-phosphate acyltransferase (GNPAT)

Proteins
Glycerol-3-phosphate dehydrogenase [NAD(+)], cytoplasmic (GPD1, Q5EA88)

Metabolites
Coenzyme A; DG(20:2(11Z,14Z)/16:0/0:0); Dihydroxyacetone phosphate; Docosahexaenoyl-CoA; Eicosadienoyl-CoA; Glycerol 3-phosphate; Hydrogen Ion; LysoPA(20:2(11Z,14Z)/0:0); NAD; NADH; PA(20:2(11Z,14Z)/16:0); Phosphate; TG(20:2(11Z,14Z)/16:0/22:6(4Z,7Z,10Z,13Z,16Z,19Z)); Water

References
PMID 16305752, PMID 16276094, PMID 11860120, PMID 19393038, PMID 11827942, PMID 12077321

Pathway: De Novo Triacylglycerol Biosynthesis TG(20:2(11Z,14Z)/16:0/22:6(4Z,7Z,10Z,13Z,16Z,19Z)) (SMP0160205, PW161874)